Various types of N-glycan biosynthesis in Rhodotorula toruloides NP11
Subsystem of Rhodosporidium toruloides-GEM_v1.3.0 (SysBioChalmers/MESBcourse), a genome-scale metabolic model of Rhodotorula toruloides NP11. It holds 5 reactions and 5 genes.
The model file names no subsystems; reactions are grouped by the subsystem or pathway that their identifiers have in BiGG, VMH, KEGG or MetaCyc, so a group may be only a fragment of its pathway.

1. alpha 1,2-mannosyltransferase, EC 2.4.1.-
   0.0947188 prot_M7XNF8 [cytoplasm] + beta-D-mannosyldiacetylchitobiosyldiphosphodolichol [Golgi] + GDP-alpha-D-mannose [Golgi] -> alpha-D-mannosyl-beta-D-mannosyldiacetylchitobiosyldiphosphodolichol [Golgi] + GDP [Golgi] + H+ [Golgi]
   Genes: RHTO_03188
   Note: Included by getModelFromHomology

2. alpha 1,2-mannosyltransferase, EC 2.4.1.-
   1.25954 prot_M7WY37 [cytoplasm] + beta-D-mannosyldiacetylchitobiosyldiphosphodolichol [Golgi] + GDP-alpha-D-mannose [Golgi] -> alpha-D-mannosyl-beta-D-mannosyldiacetylchitobiosyldiphosphodolichol [Golgi] + GDP [Golgi] + H+ [Golgi]
   Genes: RHTO_03276
   Note: Included by getModelFromHomology

3. alpha 1,2-mannosyltransferase, EC 2.4.1.-
   0.624755 prot_M7WRL1 [cytoplasm] + beta-D-mannosyldiacetylchitobiosyldiphosphodolichol [Golgi] + GDP-alpha-D-mannose [Golgi] -> alpha-D-mannosyl-beta-D-mannosyldiacetylchitobiosyldiphosphodolichol [Golgi] + GDP [Golgi] + H+ [Golgi]
   Genes: RHTO_03439
   Note: Included by getModelFromHomology

4. alpha 1,2-mannosyltransferase, EC 2.4.1.-
   0.142392 prot_M7X8A4 [cytoplasm] + beta-D-mannosyldiacetylchitobiosyldiphosphodolichol [Golgi] + GDP-alpha-D-mannose [Golgi] -> alpha-D-mannosyl-beta-D-mannosyldiacetylchitobiosyldiphosphodolichol [Golgi] + GDP [Golgi] + H+ [Golgi]
   Genes: RHTO_03938
   Note: Included by getModelFromHomology

5. beta-1,4 mannosyltransferase, EC 2.4.1.142
   26.7289 prot_M7XRC2 + GDP-alpha-D-mannose + N,N'-diacetylchitobiosyldiphosphodolichol -> beta-D-mannosyldiacetylchitobiosyldiphosphodolichol + GDP  (cytoplasm)
   Genes: RHTO_08101
   Note: Included by getModelFromHomology